Fructose and mannose metabolism in Acinetobacter pittii ANC 4052
Subsystem of AGORA 1.03 Acinetobacter pittii ANC 4052, a genome-scale metabolic model of Acinetobacter pittii ANC 4052. It holds 6 reactions and 7 genes.

- D-Fructose 1-phosphate <-> Dihydroxyacetone phosphate + D-Glyceraldehyde in the cytosol. D-Fructose 1-Phosphate D-Glyceraldehyde-3-Phosphate-Lyase (EC 4.1.2.13), encoded by g.31207.CDS.2230.
- ATP + D-Glyceraldehyde -> ADP + Glyceraldehyde 3-phosphate + H+ in the cytosol. Triokinase (EC 2.7.1.28), encoded by g.31207.CDS.3337.
- ATP + L-fucose -> ADP + L-Fucose 1-phosphate + H+ in the cytosol. Fucokinase (EC 2.7.1.52), encoded by g.31207.CDS.2079.
- D-Mannose 1-phosphate <-> D-Mannose 6-phosphate in the cytosol. Phosphomannomutase (EC 5.4.2.8), encoded by g.31207.CDS.1266 or g.31207.CDS.1399.
- D-Mannose 6-phosphate <-> D-Fructose 6-phosphate in the cytosol. Mannose-6-Phosphate Isomerase (EC 5.3.1.8), encoded by g.31207.CDS.1376.
- D-glucose <-> D-Fructose in the cytosol. xylose isomerase (EC 5.3.1.5), encoded by g.31207.CDS.936.

Genes: g.31207.CDS.2230, g.31207.CDS.2079, g.31207.CDS.1376, g.31207.CDS.1266, g.31207.CDS.1399, g.31207.CDS.3337, g.31207.CDS.936